One subsystem of SGB_010 (petemeng/metagenomics-best-practices), a genome-scale metabolic model of an organism or community that the file does not name: 27 reactions and 1 gene.

- H2O + NADP + 2,5-Dioxopentanoate <-> 2 H+ + NADPH + 2-Oxoglutarate in the cytosol. 2,5-dioxopentanoate:NADP+ 5-oxidoreductase (EC 1.2.1.3), encoded by SGB_010__k141_30990_10.
- H2O + NAD + Acetaldehyde -> 2 H+ + NADH + Acetate in the cytosol. Acetaldehyde:NAD+ oxidoreductase (EC 1.2.1.3), encoded by SGB_010__k141_30990_10.
- ATP + CoA + Acetate -> PPi + H+ + AMP + Acetyl-CoA in the cytosol. Acetate:CoA ligase (AMP-forming) (EC 6.2.1.1), no gene assigned.
- ATP + Acetate -> PPi + Acetyl adenylate in the cytosol. ATP:acetate adenylyltransferase (EC 6.2.1.1), no gene assigned.
- CoA + Acetyl adenylate -> H+ + AMP + Acetyl-CoA in the cytosol. acetyl adenylate:CoA acetyltransferase (EC 6.2.1.1), no gene assigned.
- 2 H+ + NADH + beta-Alanine <-> H2O + NAD + 3-Aminopropanal in the cytosol. 3-aminopropanal:NAD+ oxidoreductase (EC 1.2.1.3), encoded by SGB_010__k141_30990_10.
- H2O + NAD + D-Glyceraldehyde -> 2 H+ + NADH + Glycerate in the cytosol. D-Glyceraldehyde:NAD+ oxidoreductase (EC 1.2.1.3), encoded by SGB_010__k141_30990_10.
- H2O + NADP + 4-Aminobutanal -> 2 H+ + NADPH + GABA in the cytosol. 4-Aminobutyraldehyde:NAD+ oxidoreductase (EC 1.2.1.3), encoded by SGB_010__k141_30990_10.
- H2O + NAD + 4-Aminobutanal -> 2 H+ + NADH + GABA in the cytosol. 4-aminobutanal:NAD+ 1-oxidoreductase (EC 1.2.1.3), encoded by SGB_010__k141_30990_10.
- H2O + NAD + Indoleacetaldehyde <-> 2 H+ + NADH + Indoleacetate in the cytosol. Indole-3-acetaldehyde:NAD+ oxidoreductase (EC 1.2.1.3), encoded by SGB_010__k141_30990_10.
- H2O + NAD + 2-Propyn-1-al <-> 2 H+ + NADH + Propynoate in the cytosol. 2-Propyn-1-al:NAD+ oxidoreductase (EC 1.2.1.3), encoded by SGB_010__k141_30990_10.
- 2 H2O + NAD + Glucurone -> 3 H+ + NADH + D-Glucarate in the cytosol. D-Glucuronolactone:NAD+ oxidoreductase (EC 1.2.1.3), encoded by SGB_010__k141_30990_10.
- H2O + NAD + 4-Trimethylammoniobutanal <-> 2 H+ + NADH + gamma-butyrobetaine in the cytosol. 4-Trimethylammoniobutanal:NAD+ 1-oxidoreductase (EC 1.2.1.3), encoded by SGB_010__k141_30990_10.
- H2O + NAD + Protocatechuatealdehyde <-> 2 H+ + NADH + Homoprotocatechuate in the cytosol. 3,4-Dihydroxyphenylacetaldehyde:NAD+ oxidoreductase (EC 1.2.1.3), encoded by SGB_010__k141_30990_10.
- H2O + NAD + 3-Oxo-2-methylpropanoate <-> 2 H+ + NADH + Methylmalonate in the cytosol. (S)-Methylmalonate semialdehyde:NAD+ oxidoreductase (EC 1.2.1.3), encoded by SGB_010__k141_30990_10.
- H2O + NAD + Imidazole acetaldehyde <-> 2 H+ + NADH + 4-Imidazoleacetate in the cytosol. Imidazole acetaldehyde:NAD+ oxidoreductase (EC 1.2.1.3), encoded by SGB_010__k141_30990_10.
- H2O + NAD + 3alpha,7alpha-Dihydroxy-5beta-cholestan-26-al <-> 2 H+ + NADH + 3alpha,7alpha-Dihydroxy-5beta-cholestanate in the cytosol. 3alpha,7alpha-Dihydroxy-5beta-cholestan-26-al:NAD+ oxidoreductase (EC 1.2.1.3), encoded by SGB_010__k141_30990_10.
- H2O + NAD + 3,4-Dihydroxymandelaldehyde <-> 2 H+ + NADH + Dihydroxymandelic acid in the cytosol. 3,4-Dihydroxymandelaldehyde:NAD+ oxidoreductase (EC 1.2.1.3), encoded by SGB_010__k141_30990_10.
- H2O + NAD + 3-Methoxy-4-hydroxyphenylglycolaldehyde <-> 2 H+ + NADH + Vanillylmandelic acid in the cytosol. 3-Methoxy-4-hydroxyphenylglycolaldehyde:NAD+ oxidoreductase (EC 1.2.1.3), encoded by SGB_010__k141_30990_10.
- H2O + NAD + 5-Hydroxyindoleacetaldehyde <-> 2 H+ + NADH + 5-Hydroxyindoleacetate in the cytosol. 5-Hydroxyindoleacetaldehyde:NAD+ oxidoreductase (EC 1.2.1.3), encoded by SGB_010__k141_30990_10.
- H2O + NAD + N4-Acetylaminobutanal <-> 2 H+ + NADH + 4-Acetamidobutanoate in the cytosol. N4-Acetylaminobutanal:NAD+ oxidoreductase (EC 1.2.1.3), encoded by SGB_010__k141_30990_10.
- H2O + NAD + 2-Chloroethanal <-> 2 H+ + NADH + Chloroacetic acid in the cytosol. Chloroacetaldehyde:NAD+ oxidoreductase (EC 1.2.1.3), encoded by SGB_010__k141_30990_10.
- H2O + NAD + Perillaldehyde <-> 2 H+ + NADH + Perillic acid in the cytosol. Aldehyde:NAD+ oxidoreductase (EC 1.2.1.3), encoded by SGB_010__k141_30990_10.
- H2O + NAD + octanal <-> 2 H+ + NADH + octanoate in the cytosol. 1-octanal dehydrogenase (NAD+) (EC 1.2.1.3), encoded by SGB_010__k141_30990_10.
- H2O + NAD + 1-Octanal <-> 2 H+ + NADH + octanoate in the cytosol. fatty aldehyde dehydrogenase (EC 1.2.1.3), encoded by SGB_010__k141_30990_10.
- H2O + NADP + Acetaldehyde -> 2 H+ + NADPH + Acetate in the cytosol. aldehyde dehydrogenase, putative / antiquitin, putative (EC 1.2.1.3), encoded by SGB_010__k141_30990_10.
- H2O + NAD + 3-Butyn-1-al <-> 2 H+ + NADH + 3-Butynoate in the cytosol. 3-Butyn-1-al:NAD+ oxidoreductase (EC 1.2.1.3), encoded by SGB_010__k141_30990_10.

Subsystem: ethanol degradation II